One subsystem of KBase model GCF_000165505.1, a genome-scale metabolic model of Ilyobacter polytropus DSM 2926: 11 reactions and 9 genes.
The model file names no subsystems; reactions are grouped by the subsystem or pathway that their identifiers have in BiGG, VMH, KEGG or MetaCyc, so a group may be only a fragment of its pathway.

1. CoA:apo-[acyl-carrier-protein] pantetheinephosphotransferase, EC 2.7.8.-, 2.7.8.7
   CoA + apo-ACP <-> Adenosine 3-5-bisphosphate + ACP  (cytosol)
   Genes: ILYOP_RS01825

2. ATP:pantothenate 4'-phosphotransferase, EC 2.7.1.33
   ATP + PAN <-> ADP + H+ + 4-phosphopantothenate  (cytosol)
   Genes: ILYOP_RS07200

3. (R)-4'-Phosphopantothenate:L-cysteine ligase, EC 6.3.2.5
   CTP + L-Cysteine + 4-phosphopantothenate -> PPi + CMP + 2 H+ + (R)-4'-Phosphopantothenoyl-L-cysteine  (cytosol)
   Genes: ILYOP_RS05900

4. N-[(R)-4'-Phosphopantothenoyl]-L-cysteine carboxy-lyase, EC 4.1.1.36
   H+ + (R)-4'-Phosphopantothenoyl-L-cysteine -> CO2 + Phosphopantetheine  (cytosol)
   Genes: ILYOP_RS05900

5. ATP:pantetheine-4'-phosphate adenylyltransferase, EC 2.7.7.3
   ATP + Phosphopantetheine <-> PPi + Dephospho-CoA  (cytosol)
   Genes: ILYOP_RS07565

6. ATP:dephospho-CoA 3'-phosphotransferase, EC 2.7.1.24
   ATP + Dephospho-CoA -> ADP + CoA + H+  (cytosol)
   Genes: ILYOP_RS01165

7. (R)-4'-Phosphopantothenate:L-cysteine ligase, EC 6.3.2.5, 6.3.2.51
   ATP + L-Cysteine + 4-phosphopantothenate -> PPi + AMP + 2 H+ + (R)-4'-Phosphopantothenoyl-L-cysteine  (cytosol)
   Genes: ILYOP_RS05900

8. (R)-Pantoate:NADP+ 2-oxidoreductase, EC 1.1.1.169
   NADP + Pantoate <-> NADPH + H+ + 2-Dehydropantoate  (cytosol)
   Genes: ILYOP_RS05820 or ILYOP_RS05940

9. 5,10-Methylenetetrahydrofolate:3-methyl-2-oxobutanoate hydroxymethyltransferase, EC 2.1.2.11
   H2O + 3-Methyl-2-oxobutanoate + 5-10-Methylenetetrahydrofolate <-> Tetrahydrofolate + 2-Dehydropantoate  (cytosol)
   Genes: ILYOP_RS05750

10. 2,3-Dihydroxy-3-methylbutanoate:NADP+ oxidoreductase (isomerizing), EC 1.1.1.86
   NADPH + H+ + ALCTT <-> NADP + 2,3-Dihydroxy-isovalerate  (cytosol)
   Genes: ILYOP_RS05820

11. 2,3-Dihydroxy-3-methylbutanoate hydro-lyase, EC 4.2.1.9
   2,3-Dihydroxy-isovalerate -> H2O + 3-Methyl-2-oxobutanoate  (cytosol)
   Genes: ILYOP_RS05835

Genes: ILYOP_RS05900, ILYOP_RS05835, ILYOP_RS01165, ILYOP_RS07565, ILYOP_RS01825, ILYOP_RS07200, ILYOP_RS05820, ILYOP_RS05940, ILYOP_RS05750

Subsystem: Pantothenate and CoA biosynthesis